Cardiolipin Biosynthesis CL(12:0/15:1(11Z)/16:1(9Z)/23:1(11Z)) (SMP0006190, PW006988)

Organism: Saccharomyces cerevisiae
Category: Metabolite Pathway / Metabolic

Description
The biosynthesis of cardiolipin (CL) begins in the endoplasmic reticulum. Glycerone phosphate interacts with an NADPH resulting in the release of NADP and glycerol 3-phosphate. Glycerol 3-phosphate reacts with glycerol-3-phosphate O-acyltransferase resulting in the release of 1-acyl-sn-glycerol 3-phosphate (lysophosphatidic acid or LysoPA). The resulting compound reacts with an acyl-CoA via lysophosphatidate acyltransferase, resulting in the release of a phosphatidic acid (PA or 1,2-diacyl-sn-glycerol 3-phosphate). Phosphatidic acid is transported to the mitochondrial outer membrane. Once in, it gets transported into the mitochondrial inner membrane. The phosphatidic acid reacts with cytidine triphosphate through a phosphatidate cytidyltransferase resulting in the release of a CDP-diacylglycerol (CDP-DG). The resulting compound reacts with a glycerol 3-phosphate through a CDP-diacylglycerol-glycerol-3-phosphate 3-phosphatidyltransferase resulting in the release of cytidine monophosphate and phosphatidylglycerophosphate (PGP). PGP reacts with phosphatidylglycerophosphatase GEP4 resulting in the release of phosphatidylglycerol (PG). PG reacts with a CDP-DG through a cardiolipin synthase resulting in the release of CL and cytidine monophosphate. Cardiolipin remodelling begins with the removal of an acyl chain to form 1-monolysocardiolipin (1-MLCL) via the lipase Cld1p. This is followed by the enzyme Taz1p transferring an acyl chain from a phospholipid (e.g. phosphatidylcholine) to reform cardiolipin.

Reactions
1. Hydrogen Ion + Glycerone phosphate + NADPH => NADP + Glycerol 3-phosphate
2. (2E)-Hexadecenoyl-CoA + Glycerol 3-phosphate => Coenzyme A + 1-palmitoylglycerol 3-phosphate; catalysed by Glycerol-3-phosphate O-acyltransferase (GPT2, SCT1)
3. Palmityl-CoA + 1-palmitoylglycerol 3-phosphate => Coenzyme A + PA(12:0/15:1(11Z)); catalysed by oleoyl-CoA: lysophosphatidate acyltransferase (LOA1, ALE1, TGL4, SLC1, TGL5)
4. Transport: PA(12:0/15:1(11Z)) [Mitochondrial Outer Membrane] => PA(12:0/15:1(11Z)) [Inner Membrane]; transporter: Ups1/Mdm35p heterodimer (UPS1, MDM35)
5. Transport: PA(12:0/15:1(11Z)) [Endoplasmic Reticulum] => PA(12:0/15:1(11Z)) [Mitochondrial Outer Membrane]; transporter: ERMES COMPLEX (MMM1, MDM12, MDM10, MDM34)
6. Cytidine triphosphate + Hydrogen Ion + PA(12:0/15:1(11Z)) => CDP-DG(12:0/15:1(11Z)) + Pyrophosphate; catalysed by Phosphatidate cytidylyltransferase (CDS1, TAM41); EC 2.7.7.41
7. CDP-DG(12:0/15:1(11Z)) + Glycerol 3-phosphate => Cytidine monophosphate + PGP(16:0/16:0) + Hydrogen Ion; catalysed by CDP-diacylglycerol--glycerol-3-phosphate 3-phosphatidyltransferase (PGS1); EC 2.7.8.5
8. Water + PGP(16:0/16:0) => PG(16:0/16:0) + Phosphate; catalysed by Phosphatidylglycerophosphatase GEP4, mitochondrial (GEP4); EC 3.1.3.27
9. PG(16:0/16:0) + CDP-DG(16:1(9Z)/23:1(11Z)) => Cytidine monophosphate + CL(12:0/15:1(11Z)/16:1(9Z)/23:1(11Z)) + Hydrogen Ion; catalysed by Cardiolipin synthase (CMP-forming) (CRD1); EC 2.7.8.41
10. CL(12:0/15:1(11Z)/16:1(9Z)/23:1(11Z)) => CL(12:0/15:1(11Z)/16:1(9Z)/23:1(11Z)) (the change is not specified)
11. CL(12:0/15:1(11Z)/16:1(9Z)/23:1(11Z)) => 1-MLCL(0:0/16:0/16:0/16:0); catalysed by lipase Cldp1 (CENPK1137D_3078)
12. 1-MLCL(0:0/16:0/16:0/16:0) => 2-MLCL(16:0/16:0/16:0/0:0)
13. 2-MLCL(16:0/16:0/16:0/0:0) => 2-MLCL(16:0/16:0/16:0/0:0) (the change is not specified)
14. 2-MLCL(16:0/16:0/16:0/0:0) => CL(12:0/15:1(11Z)/16:1(9Z)/23:1(11Z)); catalysed by transacylase Taz1p (CENPK1137D_1833)

Proteins
Glycerol-3-phosphate O-acyltransferase 2 (GPT2, P36148); Glycerol-3-phosphate O-acyltransferase 1 (SCT1, P32784); acyl-CoA:lyso-phospholipid acyltransferase (ALE1, Q08548); Probable 1-acyl-sn-glycerol-3-phosphate acyltransferase (SLC1, P33333); Lipase 4 (TGL4, P36165); Lysophosphatidic acid:oleoyl-CoA acyltransferase 1 (LOA1, Q06508); Lipase 5 (TGL5, Q12043); CDP-diacylglycerol--glycerol-3-phosphate 3-phosphatidyltransferase (PGS1, P25578); Phosphatidate cytidylyltransferase, mitochondrial (TAM41, P53230); Phosphatidylglycerophosphatase GEP4, mitochondrial (GEP4, P38812); Protein UPS1, mitochondrial (UPS1, Q05776); Mitochondrial distribution and morphology protein 34 (MDM34, P53083); Phosphatidate cytidylyltransferase (CDS1, P38221); Mitochondrial distribution and morphology protein 35 (MDM35, O60200); Maintenance of mitochondrial morphology protein 1 (MMM1, P41800); Mitochondrial distribution and morphology protein 10 (MDM10, P18409); Mitochondrial distribution and morphology protein 12 (MDM12, Q92328); Cardiolipin synthase (CMP-forming) (CRD1, Q07560); lipase Cldp1 (CENPK1137D_3078, N1P9W4); transacylase Taz1p (CENPK1137D_1833, N1NWI7)

Metabolites
(2E)-Hexadecenoyl-CoA; 1-MLCL(0:0/16:0/16:0/16:0); 1-palmitoylglycerol 3-phosphate; 2-MLCL(16:0/16:0/16:0/0:0); CDP-DG(12:0/15:1(11Z)); CDP-DG(16:1(9Z)/23:1(11Z)); CL(12:0/15:1(11Z)/16:1(9Z)/23:1(11Z)); Coenzyme A; Cytidine monophosphate; Cytidine triphosphate; Glycerol 3-phosphate; Glycerone phosphate; Hydrogen Ion; NADP; NADPH; PA(12:0/15:1(11Z)); PG(16:0/16:0); PGP(16:0/16:0); Palmityl-CoA; Phosphate; Pyrophosphate; Water

References
PMID 8196651, PMID 7961476, PMID 15210723, PMID 7476212, PMID 8789261, PMID 9169874, PMID 11544256, PMID 8196765, PMID 24374639, PMID 7608137, PMID 1332308, PMID 8972579, PMID 8203164